Alanine and Aspartate Metabolism in Lactobacillus gasseri ATCC 33323 JCM 1131
Subsystem of EMBL GEMs Lactobacillus gasseri ATCC 33323 JCM 1131, a genome-scale metabolic model of Lactobacillus gasseri ATCC 33323 JCM 1131. It holds 5 reactions and 6 genes.
The model file names no subsystems; reactions are grouped by the subsystem or pathway that their identifiers have in BiGG, VMH, KEGG or MetaCyc, so a group may be only a fragment of its pathway.

1. Alanine racemase, EC 5.1.1.1
   L-Alanine <=> D-Alanine  (cytosol)
   Genes: alr [WP_003647847_1]

2. L-alanine transaminase, EC 2.6.1.2
   2-Oxoglutarate + L-Alanine <=> L-Glutamate + Pyruvate  (cytosol)
   Genes: LGAS_RS05540 [WP_003647174_1]

3. L-asparaginase, EC 3.5.1.38
   L-Asparagine + H2O => L-Aspartate + Ammonium  (cytosol)
   Genes: LGAS_RS07030 [WP_003646897_1] or LGAS_RS04185 [WP_003647445_1]

4. Asparagine synthase (glutamine-hydrolysing), EC 6.3.5.4
   L-Aspartate + ATP + L-Glutamine + H2O => AMP + L-Asparagine + L-Glutamate + H+ + Diphosphate  (cytosol)
   Genes: asnB [WP_003647951_1]

5. Asparagine synthetase, EC 6.3.1.1
   L-Aspartate + ATP + Ammonium => AMP + L-Asparagine + H+ + Diphosphate  (cytosol)
   Genes: asnA [WP_025012244_1]

Genes: alr, LGAS_RS05540, LGAS_RS07030, LGAS_RS04185, asnB, asnA